One subsystem of SRR9222001.asm1 (Gibbons-Lab/2021_microbiome_course_data), a genome-scale metabolic model of an organism or community that the file does not name: 109 reactions and 55 genes.
The model file names no subsystems; reactions are grouped by the subsystem or pathway that their identifiers have in BiGG, VMH, KEGG or MetaCyc, so a group may be only a fragment of its pathway.

1. 3'-nucleotidase (UMP) (periplasm), EC 3.1.3.6
   3 UMP + H2O -> Phosphate + Uridine  (periplasm)
   Genes: k141_285_13

2. 3'-nucleotidase (CMP) (periplasm), EC 3.1.3.6
   3 CMP + H2O -> Cytidine + Phosphate  (periplasm)
   Genes: k141_163_2 or k141_285_13

3. 3'-nucleotidase (AMP) (periplasm), EC 3.1.3.6
   3 AMP + H2O -> Adenosine + Phosphate  (periplasm)
   Genes: k141_163_2 or k141_285_13

4. 3'-nucleotidase (GMP) (periplasm), EC 3.1.3.6
   Guanosine 3 phosphate + H2O -> Guanosine + Phosphate  (periplasm)
   Genes: k141_285_13

5. Adenylate kinase, EC 2.7.4.3
   AMP + ATP <-> 2 ADP  (cytosol)
   Genes: k141_233_54

6. Adentylate kinase (GTP), EC 2.7.4.10, 2.7.4.4
   AMP + GTP <-> ADP + GDP  (cytosol)
   Genes: k141_233_54 or k141_40_218

7. AMP nucleosidase, EC 3.2.2.4
   AMP + H2O -> Adenine + Alpha-D-Ribose 5-phosphate  (cytosol)
   Genes: k141_291_232

8. Adenine deaminase, EC 3.5.4.2
   Adenine + H2O + H+ -> Hypoxanthine + Ammonium  (cytosol)
   Genes: k141_298_31

9. Hypoxanthine phosphoribosyltransferase (Hypoxanthine), EC 2.4.2.8
   Hypoxanthine + 5-Phospho-alpha-D-ribose 1-diphosphate -> IMP + Diphosphate  (cytosol)
   Genes: k141_233_55 or k141_291_124

10. 5'-nucleotidase (IMP), EC 3.1.3.5, 3.1.3.99
   H2O + IMP -> Inosine + Phosphate  (cytosol)
   Genes: k141_163_2

11. Purine-nucleoside phosphorylase (Inosine), EC 2.4.2.1, 2.4.2.15
   Inosine + Phosphate <-> Hypoxanthine + Alpha-D-Ribose 1-phosphate  (cytosol)
   Genes: k141_191_50 or k141_291_261

12. Purine-nucleoside phosphorylase (Deoxyinosine), EC 2.4.2.1, 2.4.2.4
   Deoxyinosine + Phosphate <-> 2-Deoxy-D-ribose 1-phosphate + Hypoxanthine  (cytosol)
   Genes: k141_191_50 or k141_291_261

13. Deoxyuridine phosphorylase, EC 2.4.2.1, 2.4.2.2, 2.4.2.3, 2.4.2.4
   Deoxyuridine + Phosphate <-> 2-Deoxy-D-ribose 1-phosphate + Uracil  (cytosol)
   Genes: k141_191_50 or k141_291_261

14. Purine-nucleoside phosphorylase (Deoxyadenosine), EC 2.4.2.1
   Deoxyadenosine + Phosphate <-> 2-Deoxy-D-ribose 1-phosphate + Adenine  (cytosol)
   Genes: k141_191_50 or k141_291_261

15. Purine-nucleoside phosphorylase (Deoxyguanosine), EC 2.4.2.1, 2.4.2.4
   Deoxyguanosine + Phosphate <-> 2-Deoxy-D-ribose 1-phosphate + Guanine  (cytosol)
   Genes: k141_191_50 or k141_291_261

16. Thymidine phosphorylase, EC 2.4.2.2, 2.4.2.4
   Phosphate + Thymidine <-> 2-Deoxy-D-ribose 1-phosphate + Thymine  (cytosol)
   Genes: k141_291_261

17. Guanine deaminase, EC 3.5.4.3
   Guanine + H2O + H+ -> Ammonium + Xanthine  (cytosol)
   Genes: k141_291_220

18. Purine-nucleoside phosphorylase (Xanthosine), EC 2.4.2.-, 2.4.2.1
   Phosphate + Xanthosine <-> Alpha-D-Ribose 1-phosphate + Xanthine  (cytosol)
   Genes: k141_191_50 or k141_291_261

19. Purine-nucleoside phosphorylase (Adenosine), EC 2.4.2.1
   Adenosine + Phosphate <-> Adenine + Alpha-D-Ribose 1-phosphate  (cytosol)
   Genes: k141_191_50 or k141_291_261

20. Adenine phosphoribosyltransferase, EC 2.4.2.7, 2.4.2.8
   Adenine + 5-Phospho-alpha-D-ribose 1-diphosphate -> AMP + Diphosphate  (cytosol)
   Genes: k141_233_55 or k141_82_49

21. Purine-nucleoside phosphorylase (Guanosine), EC 2.4.2.1, 2.4.2.15
   Guanosine + Phosphate <-> Guanine + Alpha-D-Ribose 1-phosphate  (cytosol)
   Genes: k141_191_50 or k141_291_261

22. Guanine phosphoribosyltransferase, EC 2.4.2.22, 2.4.2.7, 2.4.2.8
   Guanine + 5-Phospho-alpha-D-ribose 1-diphosphate -> GMP + Diphosphate  (cytosol)
   Genes: k141_233_55 or k141_291_124 or k141_82_49

23. Guanylate kinase (GMP:ATP), EC 2.7.4.8
   ATP + GMP <-> ADP + GDP  (cytosol)
   Genes: k141_40_218

24. 5'-nucleotidase (GMP), EC 3.1.3.5
   GMP + H2O -> Guanosine + Phosphate  (cytosol)
   Genes: k141_113_1 or k141_163_2

25. Xanthine phosphoribosyltransferase, EC 2.4.2.22, 2.4.2.8
   5-Phospho-alpha-D-ribose 1-diphosphate + Xanthine -> Diphosphate + Xanthosine 5'-phosphate  (cytosol)
   Genes: k141_195_80 or k141_233_55 or k141_291_124

26. 5'-nucleotidase (XMP), EC 3.1.3.5
   H2O + Xanthosine 5'-phosphate -> Phosphate + Xanthosine  (cytosol)
   Genes: k141_113_1 or k141_163_2

27. Dihydrouracil dehydrogenase (NAD), EC 1.3.1.1
   5,6-dihydrouracil + NAD+ <-> H+ + NADH + Uracil  (cytosol)
   Genes: k141_291_178 or k141_82_43 or (k141_291_178 and k141_82_43)

28. Uracil phosphoribosyltransferase, EC 2.4.2.9
   5-Phospho-alpha-D-ribose 1-diphosphate + Uracil -> Diphosphate + UMP  (cytosol)
   Genes: k141_291_197

29. 5'-nucleotidase (UMP), EC 3.1.3.5
   H2O + UMP -> Phosphate + Uridine  (cytosol)
   Genes: k141_113_1 or k141_163_2

30. Uridine kinase  ATPUridine, EC 2.7.1.213, 2.7.1.48
   ATP + Uridine -> ADP + H+ + UMP  (cytosol)
   Genes: k141_291_469 or k141_298_214

31. UMP kinase, EC 2.7.4.14, 2.7.4.22, 2.7.4.4
   ATP + UMP <-> ADP + UDP  (cytosol)
   Genes: k141_233_54 or k141_277_240 or k141_40_162 or k141_82_91 or (k141_277_240 and k141_82_91)

32. Uridine kinase (GTP:Uridine), EC 2.7.1.48
   GTP + Uridine -> GDP + H+ + UMP  (cytosol)
   Genes: k141_291_469 or k141_298_214

33. Ap4A synthetase, EC 2.7.7
   2 ATP + H+ -> P1,P4-Bis(5'-adenosyl) tetraphosphate + Diphosphate  (cytosol)
   Genes: k141_291_154 or k141_40_225

34. Ap4A hydrolase, EC 3.6.1.41
   P1,P4-Bis(5'-adenosyl) tetraphosphate + H2O -> 2 ADP + 2 H+  (cytosol)

35. ATP amine hydrolysis (spontaneous), EC 3.5.4.17, 3.5.4.18
   ATP + H2O + H+ -> ITP + Ammonium  (cytosol)
   Genes: none (spontaneous)

36. Adentylate kinase (ITP)
   AMP + ITP <-> ADP + IDP  (cytosol)
   Genes: k141_233_54

37. Nucleoside-triphosphatase (ITP), EC 3.6.1.5
   H2O + ITP -> H+ + IDP + Phosphate  (cytosol)
   Genes: k141_277_234

38. Nucleoside triphosphate pyrophosphorylase (itp), EC 3.6.1.-, 3.6.1.8, 3.6.1.9
   H2O + ITP -> H+ + IMP + Diphosphate  (cytosol)
   Genes: k141_298_63 or k141_82_143

39. Cytosine deaminase, EC 3.5.4.1
   Cytosine + H2O + H+ -> Ammonium + Uracil  (cytosol)
   Genes: k141_154_16

40. Cytidylate kinase (CMP), EC 2.7.4.14, 2.7.4.25
   ATP + CMP <-> ADP + CDP  (cytosol)
   Genes: k141_233_54 or k141_40_162 or k141_82_91

41. Nucleoside-diphosphate kinase (ATP:CDP), EC 2.7.4.6
   ATP + CDP <-> ADP + CTP  (cytosol)
   Genes: k141_195_158 or k141_233_54

42. Nucleoside-triphosphatase (CTP), EC 3.6.1.15, 3.6.1.5
   CTP + H2O -> CDP + H+ + Phosphate  (cytosol)
   Genes: k141_277_234

43. Pyruvate kinase(4), EC 2.7.1.40
   CDP + H+ + Phosphoenolpyruvate -> CTP + Pyruvate  (cytosol)
   Genes: k141_285_88

44. Nucleoside triphosphate pyrophosphorylase (ctp), EC 3.6.1.65, 3.6.1.8, 3.6.1.9
   CTP + H2O -> CMP + H+ + Diphosphate  (cytosol)
   Genes: k141_231_71 or k141_82_143

45. Ribonucleoside triphosphate reductase  CTP, EC 1.17.4.2
   CTP + Reduced thioredoxin -> DCTP + H2O + Oxidized thioredoxin  (cytosol)
   Genes: k141_277_119 or k141_277_205 or k141_277_206

46. DCTP deaminase, EC 3.5.4.13
   DCTP + H2O + H+ -> DUTP + Ammonium  (cytosol)
   Genes: k141_40_169

47. DUTP diphosphatase, EC 3.6.1.-, 3.6.1.23, 3.6.1.9
   DUTP + H2O -> DUMP + H+ + Diphosphate  (cytosol)
   Genes: k141_231_71 or k141_285_7 or k141_82_143

48. 5'-nucleotidase (dUMP), EC 3.1.3.5, 3.1.3.89
   DUMP + H2O -> Deoxyuridine + Phosphate  (cytosol)
   Genes: k141_113_1 or k141_163_2

49. Deoxyuridine kinase (ATP:Deoxyuridine), EC 2.7.1.145, 2.7.1.21
   ATP + Deoxyuridine -> ADP + DUMP + H+  (cytosol)
   Genes: k141_291_567

50. Thymidylate synthase, EC 2.1.1.45
   DUMP + 5,10-Methylenetetrahydrofolate -> 7,8-Dihydrofolate + DTMP  (cytosol)
   Genes: k141_82_101

51. DTMP kinase, EC 2.7.4.12, 2.7.4.13, 2.7.4.9
   ATP + DTMP <-> ADP + DTDP  (cytosol)

52. Nucleoside-diphosphate kinase (ATP:dTDP), EC 2.7.4.6
   ATP + DTDP <-> ADP + DTTP  (cytosol)
   Genes: k141_195_158 or k141_233_54

53. Nucleoside triphosphate pyrophosphorylase (dttp), EC 3.6.1.19, 3.6.1.9
   DTTP + H2O -> DTMP + H+ + Diphosphate  (cytosol)
   Genes: k141_231_71 or k141_82_143

54. 5'-nucleotidase (dTMP), EC 3.1.3.35, 3.1.3.5, 3.1.3.89
   DTMP + H2O -> Phosphate + Thymidine  (cytosol)
   Genes: k141_113_1 or k141_163_2

55. Thymidine kinase (ATP:thymidine), EC 2.7.1.145, 2.7.1.21
   ATP + Thymidine -> ADP + DTMP + H+  (cytosol)
   Genes: k141_291_567

56. Uridylate kinase (dUMP), EC 2.7.4.13, 2.7.4.4, 2.7.4.9
   ATP + DUMP <-> ADP + DUDP  (cytosol)
   Genes: k141_233_54 or k141_277_240 or k141_82_91

57. Nucleoside-diphosphate kinase (ATP:dUDP), EC 2.7.4.6
   ATP + DUDP <-> ADP + DUTP  (cytosol)
   Genes: k141_195_158 or k141_233_54

58. Nucleoside-diphosphate kinase (ATP:dCDP), EC 2.7.4.6
   ATP + DCDP <-> ADP + DCTP  (cytosol)
   Genes: k141_195_158 or k141_233_54

59. Nucleoside triphosphate pyrophosphorylase (dctp), EC 3.6.1.12, 3.6.1.65, 3.6.1.9
   DCTP + H2O -> DCMP + H+ + Diphosphate  (cytosol)
   Genes: k141_231_71 or k141_82_143

60. Cytidylate kinase (dCMP), EC 2.7.4.13, 2.7.4.14, 2.7.4.25
   ATP + DCMP <-> ADP + DCDP  (cytosol)
   Genes: k141_233_54 or k141_82_91

61. 5'-nucleotidase (dCMP), EC 3.1.3.5, 3.1.3.89
   DCMP + H2O -> Deoxycytidine + Phosphate  (cytosol)
   Genes: k141_113_1 or k141_163_2

62. Deoxycytidine deaminase, EC 3.5.4.5
   Deoxycytidine + H2O + H+ -> Deoxyuridine + Ammonium  (cytosol)
   Genes: k141_191_29 or k141_40_169

63. Ribonucleoside-triphosphate reductase (CTP) (flavodoxin)
   CTP + Flavodoxin (reduced) - obsolete -> DCTP + Flavodoxin (oxidized) - obsolete + H2O  (cytosol)
   Genes: k141_277_206 or k141_291_588 or (k141_277_206 and k141_291_588)

64. Ribonucleoside-diphosphate reductase (CDP), EC 1.17.4.1
   CDP + Reduced thioredoxin -> DCDP + H2O + Oxidized thioredoxin  (cytosol)
   Genes: k141_223_19 or k141_231_94 or k141_277_119 or (k141_277_119 and k141_277_205)

65. Diguanylate cyclase
   2 GTP -> Cyclic diguanosine monophosphate + 2 Diphosphate  (cytosol)
   Genes: k141_291_292 or k141_298_158

66. GTP diphosphohydrolase, EC 3.6.1.5
   GTP + 2 H2O -> GMP + 2 H+ + 2 Phosphate  (cytosol)
   Genes: k141_154_31

67. GTP amine hydrolysis (spontaneous)
   GTP + H2O + H+ -> Ammonium + XTP  (cytosol)
   Genes: none (spontaneous)

68. Nucleoside triphosphate pyrophosphorylase (xtp), EC 3.6.1.-, 3.6.1.66
   H2O + XTP -> H+ + Diphosphate + Xanthosine 5'-phosphate  (cytosol)
   Genes: k141_298_63 or k141_82_143

69. Linear diguanylate phosphodiesterase
   5-Phosphoguanylyl(3->5)guanosine + H2O -> 2 GMP + H+  (cytosol)

70. Nucleoside-diphosphate kinase (ATP:GDP), EC 2.7.4.6
   ATP + GDP <-> ADP + GTP  (cytosol)
   Genes: k141_195_158 or k141_233_54

71. Nucleoside-diphosphate kinase (ATP:UDP), EC 2.7.4.6
   ATP + UDP <-> ADP + UTP  (cytosol)
   Genes: k141_195_158 or k141_233_54

72. Nucleoside triphosphate pyrophosphorylase (utp), EC 3.6.1.8, 3.6.1.9
   H2O + UTP -> H+ + Diphosphate + UMP  (cytosol)
   Genes: k141_82_143

73. Ribonucleoside triphosphate reductase  UTP, EC 1.17.4.2
   Reduced thioredoxin + UTP -> DUTP + H2O + Oxidized thioredoxin  (cytosol)
   Genes: k141_277_119 or k141_277_205 or k141_277_206

74. Ribonucleoside-triphosphate reductase (UTP) (flavodoxin)
   Flavodoxin (reduced) - obsolete + UTP -> DUTP + Flavodoxin (oxidized) - obsolete + H2O  (cytosol)
   Genes: k141_277_206 or k141_291_588 or (k141_277_206 and k141_291_588)

75. Nicotinate-nucleotide adenylyltransferase, EC 2.7.7.1, 2.7.7.18
   ATP + H+ + Nicotinate D-ribonucleotide <-> Deamino-NAD+ + Diphosphate  (cytosol)
   Genes: k141_40_220

76. 5'-nucleotidase (UMP), EC 3.1.3.5
   H2O + UMP -> Phosphate + Uridine  (periplasm)
   Genes: k141_285_13

77. 5'-nucleotidase (CMP), EC 3.1.3.5, 3.1.3.91
   CMP + H2O -> Cytidine + Phosphate  (cytosol)
   Genes: k141_113_1 or k141_163_2

78. Cytidine deaminase, EC 3.5.4.5
   Cytidine + H2O + H+ -> Ammonium + Uridine  (cytosol)
   Genes: k141_191_29

79. ATP:cytidine 5'-phosphotransferase, EC 2.7.1.213, 2.7.1.48
   ATP + Cytidine -> ADP + CMP + H+  (cytosol)
   Genes: k141_291_469 or k141_298_214

80. Cytidine kinase (GTP), EC 2.7.1.213, 2.7.1.48
   Cytidine + GTP -> CMP + GDP + H+  (cytosol)
   Genes: k141_291_469 or k141_298_214

81. 5'-nucleotidase (AMP), EC 3.1.3.5
   AMP + H2O -> Adenosine + Phosphate  (cytosol)
   Genes: k141_113_1 or k141_163_2

82. Adenosine deaminase, EC 3.5.4.4
   Adenosine + H2O + H+ -> Inosine + Ammonium  (cytosol)
   Genes: k141_154_16

83. Adenosine kinase, EC 2.7.1.20, 2.7.1.74
   Adenosine + ATP -> ADP + AMP + H+  (cytosol)
   Genes: k141_233_54 or k141_82_13

84. Nucleoside-triphosphatase (GTP), EC 3.6.1.15, 3.6.1.5, 3.6.5.1, 3.6.5.2, 3.6.5.3, 3.6.5.4, 3.6.5.5, 3.6.5.6
   GTP + H2O -> GDP + H+ + Phosphate  (cytosol)
   Genes: k141_113_10 or k141_277_234 or k141_277_49 or k141_285_82 or k141_306_60 or k141_82_96 or (k141_298_63 and k141_306_170 and k141_306_60 and k141_82_116)

85. Nucleoside triphosphate pyrophosphorylase (gtp), EC 3.6.1.-, 3.6.1.8, 3.6.1.9
   GTP + H2O -> GMP + H+ + Diphosphate  (cytosol)
   Genes: k141_82_143

86. Nucleoside triphosphate pyrophosphorylase (atp), EC 3.6.1.8, 3.6.1.9
   ATP + H2O -> AMP + H+ + Diphosphate  (cytosol)
   Genes: k141_82_143

87. Nucleoside triphosphate tripolyhydrolase
   GTP + H2O -> Guanosine + Inorganic triphosphate  (cytosol)
   Genes: k141_277_233

88. Pyruvate kinase(2), EC 2.7.1.40
   H+ + Phosphoenolpyruvate + UDP -> Pyruvate + UTP  (cytosol)
   Genes: k141_285_88

89. Pyruvate kinase(3), EC 2.7.1.40
   GDP + H+ + Phosphoenolpyruvate -> GTP + Pyruvate  (cytosol)
   Genes: k141_285_88

90. Ribonucleoside-diphosphate reductase (ADP), EC 1.17.4.1
   ADP + Reduced thioredoxin -> DADP + H2O + Oxidized thioredoxin  (cytosol)
   Genes: k141_223_19 or k141_231_94 or k141_277_119 or (k141_277_119 and k141_277_205)

91. Deoxyadenylate kinase, EC 2.7.4.11, 2.7.4.13, 2.7.4.3
   ATP + DAMP <-> ADP + DADP  (cytosol)
   Genes: k141_233_54

92. Nucleoside-diphosphate kinase (ATP:dADP), EC 2.7.4.6
   ATP + DADP <-> ADP + DATP  (cytosol)
   Genes: k141_195_158 or k141_233_54

93. DATP amine hydrolysis (spontaneous)
   DATP + H2O + H+ -> DITP(4-) + Ammonium  (cytosol)
   Genes: none (spontaneous)

94. Nucleoside triphosphate pyrophosphorylase (ditp), EC 3.6.1.-, 3.6.1.66
   DITP(4-) + H2O -> DIMP C10H12N4O7P + H+ + Diphosphate  (cytosol)
   Genes: k141_298_63 or k141_82_143

95. 5'-nucleotidase (dIMP)
   DIMP C10H12N4O7P + H2O -> Deoxyinosine + Phosphate  (cytosol)
   Genes: k141_163_2

96. Nucleoside triphosphate pyrophosphorylase (datp), EC 3.6.1.19, 3.6.1.9
   DATP + H2O -> DAMP + H+ + Diphosphate  (cytosol)
   Genes: k141_82_143

97. 5'-nucleotidase (dAMP), EC 3.1.3.5, 3.1.3.89
   DAMP + H2O -> Deoxyadenosine + Phosphate  (cytosol)
   Genes: k141_113_1 or k141_163_2

98. Deoxyadenosine deaminase, EC 3.5.4.4
   Deoxyadenosine + H2O + H+ -> Deoxyinosine + Ammonium  (cytosol)
   Genes: k141_154_16

99. Ribonucleoside-diphosphate reductase (GDP), EC 1.17.4.1
   GDP + Reduced thioredoxin -> DGDP + H2O + Oxidized thioredoxin  (cytosol)
   Genes: k141_223_19 or k141_231_94 or k141_277_119 or (k141_277_119 and k141_277_205)

100. Deoxyguanylate kinase (dGMP:ATP), EC 2.7.4.12, 2.7.4.13, 2.7.4.8
   ATP + DGMP <-> ADP + DGDP  (cytosol)
   Genes: k141_40_218

101. Nucleoside-diphosphate kinase (ATP:dGDP), EC 2.7.4.6
   ATP + DGDP <-> ADP + DGTP  (cytosol)
   Genes: k141_195_158 or k141_233_54

102. Nucleoside triphosphate pyrophosphorylase (dgtp), EC 3.6.1.-, 3.6.1.19, 3.6.1.9
   DGTP + H2O -> DGMP + H+ + Diphosphate  (cytosol)
   Genes: k141_82_143

103. 5'-nucleotidase (dGMP), EC 3.1.3.5, 3.1.3.89
   DGMP + H2O -> Deoxyguanosine + Phosphate  (cytosol)
   Genes: k141_113_1 or k141_163_2

104. Nucleoside triphosphate tripolyhydrolase, EC 3.1.5.1
   DGTP + H2O -> Deoxyguanosine + Inorganic triphosphate  (cytosol)
   Genes: k141_277_233

105. Ribonucleoside-diphosphate reductase (UDP), EC 1.17.4.1
   Reduced thioredoxin + UDP -> DUDP + H2O + Oxidized thioredoxin  (cytosol)
   Genes: k141_223_19 or k141_231_94 or k141_277_119 or (k141_277_119 and k141_277_205)

106. Ribonucleoside triphosphate reductase  ATP, EC 1.17.4.2
   ATP + Reduced thioredoxin -> DATP + H2O + Oxidized thioredoxin  (cytosol)
   Genes: k141_277_119 or k141_277_205 or k141_277_206

107. Ribonucleoside-triphosphate reductase (ATP) (flavodoxin)
   ATP + Flavodoxin (reduced) - obsolete -> DATP + Flavodoxin (oxidized) - obsolete + H2O  (cytosol)
   Genes: k141_277_206 or k141_291_588 or (k141_277_206 and k141_291_588)

108. Ribonucleoside triphosphate reductase  GTP, EC 1.17.4.2
   GTP + Reduced thioredoxin -> DGTP + H2O + Oxidized thioredoxin  (cytosol)
   Genes: k141_277_119 or k141_277_205 or k141_277_206

109. Ribonucleoside-triphosphate reductase (GTP) (flavodoxin)
   Flavodoxin (reduced) - obsolete + GTP -> DGTP + Flavodoxin (oxidized) - obsolete + H2O  (cytosol)
   Genes: k141_277_206 or k141_291_588 or (k141_277_206 and k141_291_588)

Genes: k141_285_13, k141_163_2, k141_154_16, k141_298_31, k141_233_54, k141_40_218, k141_82_13, k141_233_55, k141_82_49, k141_291_232, k141_291_154, k141_40_225, k141_191_29, k141_291_469, k141_298_214, k141_40_162, k141_82_91, k141_40_169, k141_291_292, k141_298_158, k141_291_178, k141_82_43, k141_291_567, k141_191_50, k141_291_261, k141_231_71, k141_285_7, k141_82_143, k141_154_31, k141_291_220, k141_291_124, k141_195_158, k141_40_220, k141_113_1, k141_277_234, k141_113_10, k141_277_49, k141_285_82, k141_306_60, k141_82_96, k141_298_63, k141_306_170, k141_82_116, k141_277_233, k141_285_88, k141_223_19, k141_231_94, k141_277_119, k141_277_205, k141_277_206, k141_291_588, k141_82_101, k141_277_240, k141_291_197, k141_195_80

Subsystem: Nucleotide Salvage Pathway